One subsystem of Lactobacillus paracasei subsp. paracasei Lpp122 (Tjmoutinho/Lactobacillus), a genome-scale metabolic model of Lacticaseibacillus paracasei subsp. paracasei Lpp122: 6 reactions and 4 genes.
The model file names no subsystems; reactions are grouped by the subsystem or pathway that their identifiers have in BiGG, VMH, KEGG or MetaCyc, so a group may be only a fragment of its pathway.

reaction | equation | compartment | EC | gene rule | PMID
D-erythrose 4-phosphate:NAD+ oxidoreductase | H2O + NAD + D-Erythrose4-phosphate → NADH + 2 H+ + 4-Phosphoerythronate | cytosol | 1.2.1.72 | 1256218_._3_._peg_._1778 | -
ATP:pyridoxal 5'-phosphotransferase | ATP + Pyridoxal ⇌ ADP + Pyridoxal phosphate + H+ | cytosol | 2.7.1.35 | 1256218_._3_._peg_._2499 or 1256218_._3_._peg_._1379 | -
O-Phospho-4-hydroxy-L-threonine phospho-lyase (adding water) | H2O + 4-(Phosphonooxy)-threonine → Phosphate + 4-Hydroxy-L-threonine | cytosol | 4.2.3.1 | 1256218_._3_._peg_._1378 | -
ATP:pyridoxine 5'-phosphotransferase | ATP + Pyridoxol ⇌ ADP + H+ + Pyridoxine phosphate | cytosol | 2.7.1.-, 2.7.1.35 | 1256218_._3_._peg_._2499 or 1256218_._3_._peg_._1379 | -
ATP:pyridoxal 5'-phosphotransferase | ATP + PM ⇌ ADP + H+ + Pyridoxamine phosphate | cytosol | 2.7.1.35 | 1256218_._3_._peg_._2499 or 1256218_._3_._peg_._1379 | -
Pyridoxal 5-phosphate synthase | L-Glutamine + Glyceraldehyde3-phosphate + D-Ribulose5-phosphate → 3 H2O + Phosphate + Pyridoxal phosphate + L-Glutamate + H+ | cytosol | - | - | -

Subsystem: Vitamin B6 metabolism